Membrane Metabolism in Peptoniphilus senegalensis JC140 type strain JC140
Subsystem of EMBL GEMs Peptoniphilus senegalensis JC140 type strain JC140, a genome-scale metabolic model of Peptoniphilus senegalensis JC140 type strain JC140. It holds 9 reactions.
The model file names no subsystems; reactions are grouped by the subsystem or pathway that their identifiers have in BiGG, VMH, KEGG or MetaCyc, so a group may be only a fragment of its pathway.

- 3 H+ + (S)-Methylmalonyl-CoA + 2 NADPH + Arachidic acid -> CO2 + CoA + H2O + 2 NADP+ + Methyl behenic acid in the cytosol. FASm220, no gene assigned.
- 3 H+ + (S)-Methylmalonyl-CoA + 2 NADPH + Methyl behenic acid -> CO2 + CoA + H2O + 2 NADP+ + Dimethyl lignoceric acid in the cytosol. FASm240, no gene assigned.
- 3 H+ + (S)-Methylmalonyl-CoA + 2 NADPH + Dimethyl lignoceric acid -> CO2 + CoA + H2O + 2 NADP+ + Tri-methyl hexacosanoate in the cytosol. FASm260, no gene assigned.
- 3 H+ + (S)-Methylmalonyl-CoA + 2 NADPH + Tri-methyl hexacosanoate -> CO2 + CoA + H2O + 2 NADP+ + Tetra-methyl octacosanoate in the cytosol. FASm280, no gene assigned.
- 2 H+ + 2 Tetra-methyl octacosanoate + Phthiocerol A -> 2 H2O + Phthiocerol dimycocerosate A (Mtb) in the cytosol. PDIMAS, no gene assigned.
- 14 H+ + 2 Malonyl-CoA + 2 (S)-Methylmalonyl-CoA + 10 NADPH + Eicosanoyl-ACP (n-C20:0) -> 2 CO2 + 4 CoA + 5 H2O + 10 NADP+ + Phthiocerol precursor bound ACP in the cytosol. PREPTHS, no gene assigned.
- H2O + Phthiocerol precursor bound ACP -> Acyl carrier protein + H+ + Phthiocerol precursor in the cytosol. PREPHACPH, no gene assigned.
- H+ + Phthiocerol precursor -> CO2 + Phthiodolone in the cytosol. PHTHDLS, no gene assigned.
- S-Adenosyl-L-methionine + NADPH + Phthiodolone -> S-Adenosyl-L-homocysteine + NADP+ + Phthiocerol A in the cytosol. PHTHS, no gene assigned.